43995.0 (lanl/friendlyNets): Methane metabolism
Organism: Johnsonella ignava
3 reactions and 4 genes.
The model file names no subsystems; reactions are grouped by the subsystem or pathway that their identifiers have in BiGG, VMH, KEGG or MetaCyc, so a group may be only a fragment of its pathway.

- D-fructose-6-phosphate + ATP => D-fructose-1,6-bisphosphate + ADP + H+ in the cytosol. ATP:D-fructose-6-phosphate 1-phosphotransferase (EC 2.7.1.11), encoded by EHI55690.1 or EHI56112.1.
- H2O + D-fructose-1,6-bisphosphate => Phosphate + D-fructose-6-phosphate in the cytosol. D-Fructose-1,6-bisphosphate 1-phosphohydrolase (EC 3.1.3.11), encoded by EHI56298.1.
- D-fructose-1,6-bisphosphate <=> Glycerone-phosphate + Glyceraldehyde3-phosphate in the cytosol. D-fructose-1,6-bisphosphate D-glyceraldehyde-3-phosphate-lyase (glycerone-phosphate-forming) (EC 4.1.2.13), encoded by EHI55530.1.